Methane metabolism in Salmonella enterica subsp enterica serovar Bareilly str 07 0873
Subsystem of AGORA2 Salmonella enterica subsp enterica serovar Bareilly str 07 0873, a genome-scale metabolic model of Salmonella enterica subsp enterica serovar Bareilly str 07 0873, version 2.01. It holds 5 reactions and 5 genes.

- D-arabino-6-Phospho-hex-3-ulose <=> D-Fructose 6-phosphate in the cytosol. 6-phospho-3-hexuloisomerase (EC 5.3.1.27), encoded by WP_001149565.1 or L091_RS0110020.
- alpha,beta-Dihydroxyethyl-ThDP + formaldehyde <=> glycerone + H+ + Thiamine diphosphate in the cytosol. alpha,beta-Dihydroxyethyl-TPP:formaldehyde glycolaldehydetransferase, encoded by WP_000006777.1.
- formaldehyde + D-xylulose 5-phosphate(2-) <=> glycerone + Glyceraldehyde 3-phosphate in the cytosol. D-Xylulose-5-phosphate:formaldehyde glycolaldehydetransferase, encoded by WP_000006777.1.
- hydroxymethylglutathione + NAD+ <=> S-formylglutathionate(1-) + H+ + NADH in the cytosol. formaldehyde dehydrogenase (EC 1.1.1, 1.1.1.284), encoded by L091_RS0120820.
- S-(hydroxymethyl)glutathione(1-) + NADP+ <=> S-formylglutathionate(1-) + H+ + NADPH in the cytosol. S-(hydroxymethyl)glutathione:NADP+ oxidoreductase (EC 1.1.1.284), encoded by WP_000646124.1 or L091_RS0120820.

Genes: WP_001149565.1, L091_RS0110020, WP_000006777.1, L091_RS0120820, WP_000646124.1